Organism: Pseudomonas aeruginosa
Category: Metabolite Pathway / Metabolic
Propagated by homology from SMP0001374

Summary
Phospholipids are membrane components in P. aeruginosa. All phospholipids contain sn-glycerol-3-phosphate esterified with fatty acids at the sn-1 and sn-2 positions. The reaction starts from a glycerone phosphate (dihydroxyacetone phosphate) produced in glycolysis. The glycerone phosphate is transformed into an sn-glycerol 3-phosphate (glycerol 3 phosphate) by NADPH-driven glycerol-3-phosphate dehydrogenase. sn-Glycerol 3-phosphate is transformed to a 1-acyl-sn-glycerol 3-phosphate (lysophosphatidic acid). This can be achieved by an sn-glycerol-3-phosphate acyltransferase that interacts either with a long-chain acyl-CoA or with an acyl-[acp]. The 1-acyl-sn-glycerol 3-phosphate is transformed into a 1,2-diacyl-sn-glycerol 3-phosphate (phosphatidic acid) through a 1-acylglycerol-3-phosphate O-acyltransferase. This compound is then converted into a CPD-diacylglycerol through a CTP phosphatidate cytididyltransferase. CPD-diacylglycerol can be transformed either into an L-1-phosphatidylserine or an L-1-phosphatidylglycerol-phosphate through a phosphatidylserine synthase or a phosphatidylglycerophosphate synthase, respectively. The L-1-phosphatidylserine transforms into L-1-phosphatidylethanolamine through a phosphatidylserine decarboxylase. On the other hand, L-1-phosphatidylglycerol-phosphate gets transformed into an L-1-phosphatidyl-glycerol through a phosphatidylglycerophosphatase. These 2 products combine to produce a cardiolipin and an ethanolamine. The L-1 phosphatidyl-glycerol can also interact with cardiolipin synthase resulting in a glycerol and a cardiolipin.

Proteins
Cardiolipin synthase A (clsA, B7V5T6); acyl-[acp]; Phosphatidylserine decarboxylase proenzyme (psd, A6VD70); Glycerol-3-phosphate acyltransferase (plsB, B7V2U0)

Metabolites
CDP-DG(16:0/14:0); CDP-DG(16:0/18:1(9Z)); CL(16:0/18:1(9Z)/16:0/14:0); Carbon dioxide; Coenzyme A; Cytidine monophosphate; Cytidine triphosphate; Dihydroxyacetone phosphate; Ethanolamine; Glycerol; Glycerol 3-phosphate; Hydrogen Ion; L-Serine; LPA(16:0/0:0); NADP; NADPH; Oleoyl-CoA; PA(16:0/18:1(9Z)); PE(16:0/18:1(9Z)); PG(16:0/14:0); PG(16:0/18:1(9Z)); PGP(16:0/14:0); PS(16:0/18:1(9Z)); Palmityl-CoA; Phosphate; Pyrophosphate; Water; a holo-[acyl-carrier protein]

Steps
1. Dihydroxyacetone phosphate + Hydrogen Ion + NADPH => NADP + Glycerol 3-phosphate; catalyst: glycerol-3-phosphate dehydrogenase (aerobic); EC 1.1.1.94
2. CDP-DG(16:0/14:0) + Glycerol 3-phosphate => Cytidine monophosphate + PGP(16:0/14:0) + Hydrogen Ion; EC 2.7.8.5
3. Water + PGP(16:0/14:0) => PG(16:0/14:0) + Phosphate; catalyst: phosphatidylglycerophosphatase; EC 3.1.3.27
4. PG(16:0/14:0) + PG(16:0/18:1(9Z)) => Glycerol + CL(16:0/18:1(9Z)/16:0/14:0); catalyst: cardiolipin synthase (clsA); EC 2.7.8.-
5. acyl-[acp] + Glycerol 3-phosphate => a holo-[acyl-carrier protein] + LPA(16:0/0:0); catalyst: Glycerol-3-phosphate acyltransferase (plsB); EC 2.3.1.15
6. LPA(16:0/0:0) + acyl-[acp] => PA(16:0/18:1(9Z)) + a holo-[acyl-carrier protein]; EC 2.3.1.51
7. PA(16:0/18:1(9Z)) + Cytidine triphosphate + Hydrogen Ion => CDP-DG(16:0/18:1(9Z)) + Pyrophosphate
8. CDP-DG(16:0/18:1(9Z)) + L-Serine => Cytidine monophosphate + PS(16:0/18:1(9Z)) + Hydrogen Ion
9. PS(16:0/18:1(9Z)) + Hydrogen Ion => Carbon dioxide + PE(16:0/18:1(9Z)); catalyst: Phosphatidylserine decarboxylase proenzyme (psd)
10. PG(16:0/14:0) + PE(16:0/18:1(9Z)) => Ethanolamine + CL(16:0/18:1(9Z)/16:0/14:0)
11. Oleoyl-CoA + LPA(16:0/0:0) => Coenzyme A + PA(16:0/18:1(9Z))
12. Palmityl-CoA + Glycerol 3-phosphate => Coenzyme A + LPA(16:0/0:0); catalyst: Glycerol-3-phosphate acyltransferase (plsB)

Linked pathways
Glycolysis and Pyruvate Dehydrogenase (SMP0000807) via Dihydroxyacetone phosphate

References
PMID 17038190, PMID 28767643, PMID 8654980, PMID 10984043, PMID 19047519

Pathway: Phospholipid Biosynthesis CL(16:0/18:1(9Z)/16:0/14:0) (SMP0121685, PW122993)